model_modified (SysBioChalmers/EnzymeConstrained_humanModels): Beta oxidation of unsaturated fatty acids (n-7) (mitochondrial)
Organism: Homo sapiens
17 reactions and 13 genes.

1. Medium-Chain Acyl Coenzyme A Dehydrogenase (HMR_3240), EC 1.3.8.7, 1.3.8.8, 1.3.8.9, 1.3.99.-
   (13Z)-eicosenoyl-CoA + FAD => FADH2 + trans,cis-2,13-eicosadienoyl-CoA  (mitochondria)
   Genes: ACADVL or ACADM or ACAD9

2. Enoyl Coenzyme A Hydratase (HMR_3241), EC 4.2.1.17
   H2O + trans,cis-2,13-eicosadienoyl-CoA => 3(S)-hydroxy-13-cis-eicosenoyl-CoA  (mitochondria)
   Genes: HADHA and EHHADH and ECHS1

3. 3-Hydroxyacyl Coenzyme A Dehydrogenase (HMR_3242), EC 1.1.1.35, 1.1.1.211
   3(S)-hydroxy-13-cis-eicosenoyl-CoA + NAD+ => 3-oxo-13-cis-eicosenoyl-CoA + H+ + NADH  (mitochondria)
   Genes: HSD17B10 and HADHA and HADH

4. Acetyl Coenzyme A C-Acyltransferase (HMR_3243), EC 2.3.1.16, 1.1.1.211
   3-oxo-13-cis-eicosenoyl-CoA + CoA => acetyl-CoA + cis-vaccenoyl-CoA  (mitochondria)
   Genes: HADHA and HADHB and ACAA2

5. Medium-Chain Acyl Coenzyme A Dehydrogenase (HMR_3244), EC 1.3.8.7, 1.3.8.8, 1.3.8.9, 1.3.99.-
   cis-vaccenoyl-CoA + FAD => FADH2 + trans,cis-octadeca-2,11-dienoyl-CoA  (mitochondria)
   Genes: ACADVL or ACADM or ACAD9

6. Enoyl Coenzyme A Hydratase (HMR_3245), EC 4.2.1.17
   H2O + trans,cis-octadeca-2,11-dienoyl-CoA => (S)-3-hydroxy-11-cis-octadecenoyl-CoA  (mitochondria)
   Genes: HADHA and EHHADH and ECHS1

7. 3-Hydroxyacyl Coenzyme A Dehydrogenase (HMR_3246), EC 1.1.1.35, 1.1.1.211
   (S)-3-hydroxy-11-cis-octadecenoyl-CoA + NAD+ => 3-oxo-11-cis-octadecenoyl-CoA + H+ + NADH  (mitochondria)
   Genes: HSD17B10 and HADHA and HADH

8. Acetyl Coenzyme A C-Acyltransferase (HMR_3247), EC 2.3.1.16, 1.1.1.211
   3-oxo-11-cis-octadecenoyl-CoA + CoA => acetyl-CoA + palmitoleoyl-CoA  (mitochondria)
   Genes: HADHA and HADHB and ACAA2

9. HMR_3250, EC 1.3.8.7, 1.3.8.8, 1.3.8.9, 1.3.99.-
   FAD + palmitoleoyl-CoA => FADH2 + trans,cis-hexadeca-2,9-dienoyl-CoA  (mitochondria)
   Genes: ACADVL or ACADM or ACAD9
   Evidence: PMID 1047780, 8973539, 11135616

10. HMR_3252, EC 4.2.1.17
   H2O + trans,cis-hexadeca-2,9-dienoyl-CoA => (S)-3-hydroxypalmitoleoyl-CoA  (mitochondria)
   Genes: HADHA and EHHADH and ECHS1
   Evidence: PMID 9920399, 10407780, 9568246, 7923814

11. HMR_3254, EC 1.1.1.35, 1.1.1.211
   (S)-3-hydroxypalmitoleoyl-CoA + NAD+ => 3-oxopalmitoleoyl-CoA + H+ + NADH  (mitochondria)
   Genes: HSD17B10 and HADHA and HADH
   Evidence: PMID 7923814, 8319713, 11427448, 9920399

12. HMR_3256, EC 2.3.1.16, 1.1.1.211
   3-oxopalmitoleoyl-CoA + CoA => (7Z)-tetradecenoyl-CoA + acetyl-CoA  (mitochondria)
   Genes: HADHA and HADHB and ACAA2
   Evidence: PMID 7923814, 9920399, 9568246

13. HMR_3258, EC 1.3.8.7, 1.3.8.8, 1.3.8.9, 1.3.99.-
   (7Z)-tetradecenoyl-CoA + FAD => FADH2 + trans,cis-myristo-2,7-dienoyl-CoA  (mitochondria)
   Genes: ACADVL or ACADM or ACAD9
   Evidence: PMID 1047780, 8973539, 11135616

14. HMR_3260, EC 4.2.1.17
   H2O + trans,cis-myristo-2,7-dienoyl-CoA => cis-(3S)-hydroxytetradec-7-enoyl-CoA  (mitochondria)
   Genes: HADHA and EHHADH and ECHS1
   Evidence: PMID 9568246, 7923814, 9920399, 10407780

15. HMR_3262, EC 1.1.1.35, 1.1.1.211
   cis-(3S)-hydroxytetradec-7-enoyl-CoA + NAD+ => 3-oxomyrist-7-enoyl-CoA + H+ + NADH  (mitochondria)
   Genes: HSD17B10 and HADHA and HADH
   Evidence: PMID 8319713, 11427448, 9920399, 7923814

16. HMR_3264, EC 2.3.1.16, 1.1.1.211
   3-oxomyrist-7-enoyl-CoA + CoA => (5Z)-dodecenoyl-CoA + acetyl-CoA  (mitochondria)
   Genes: HADHA and HADHB and ACAA2
   Evidence: PMID 9920399, 9568246, 7923814

17. HMR_3272, EC 5.3.3.8, 5.3.3.-
   (2E)-dodecenoyl-CoA <=> (5Z)-dodecenoyl-CoA  (mitochondria)
   Genes: ECH1 or ECI1 or ECI2
   Evidence: PMID 8486162

Genes: ACADVL, ACADM, ACAD9, HADHA, EHHADH, ECHS1, HSD17B10, HADH, HADHB, ACAA2, ECH1, ECI1, ECI2